# Sulfur relay system - Caldicellulosiruptor acetigenus I77R1B
KEGG pathway cki04122
Organism: Caldicellulosiruptor acetigenus I77R1B (Prokaryotes > Bacteria > other Bacillota > Caldicellulosiruptor)
Genes are placed on KEGG's reference pathway by orthology. The organism may not use every step.
Class: Genetic Information Processing > Folding, sorting and degradation

Interactions and regulation (reference wiring, genes placed by orthology)
  Calkr_1728 [iscS]/Calkr_1577 [iscS] activates Calkr_1775 [tusA].
  Calkr_1728 [iscS]/Calkr_1577 [iscS] activates Calkr_1169 [moeB]/Calkr_1888 [moeB].
  Calkr_1728 [iscS]/Calkr_1577 [iscS] activates Calkr_1576 [thiI].
  Calkr_1576 [thiI] binds Calkr_0324 [thiF].
  Calkr_0321 [thiS]/Calkr_0168 [thiS]/Calkr_1168 [thiS] activates Calkr_0324 [thiF].

Genes
  Calkr_1728: cysteine desulfurase NifS [K04487; EC 2.8.1.7]
  Calkr_1577: Cysteine desulfurase [K04487; EC 2.8.1.7]
  Calkr_1775: SirA-like domain-containing protein [K04085; EC 2.8.1.-]
  Calkr_1726: tRNA (5-methylaminomethyl-2-thiouridylate)-methyltransferase [K00566; EC 2.8.1.13]
  Calkr_1169: UBA/THIF-type NAD/FAD binding protein [K21029; EC 2.7.7.80]
  Calkr_1888: UBA/THIF-type NAD/FAD binding protein [K21029; EC 2.7.7.80]
  Calkr_1881: molybdenum cofactor biosynthesis protein C [K03637; EC 4.6.1.17]
  Calkr_1880: molybdenum cofactor synthesis domain protein [K03831; EC 2.7.7.75]
  Calkr_1576: thiamine biosynthesis/tRNA modification protein ThiI [K03151; EC 2.8.1.4]
  Calkr_0321: thiamine biosynthesis protein ThiS [K03154]
  Calkr_0168: thiamineS protein [K03154]
  Calkr_1168: thiamine biosynthesis protein ThiS [K03154]
  Calkr_0324: thiamine biosynthesis protein ThiF [K03148; EC 2.7.7.73]
  Calkr_1170: Mov34/MPN/PAD-1 family protein [K21140; EC 3.13.1.6]
